# Sphingolipid metabolism - Lacticaseibacillus paracasei subsp. paracasei
KEGG pathway lpap00600
Organism: Lacticaseibacillus paracasei subsp. paracasei (Prokaryotes > Bacteria > Bacilli > Lacticaseibacillus)
Projected from a reference pathway through KEGG orthologs, so not all of it need apply to this organism.
Class: Metabolism > Lipid metabolism

Reactions
- Digalactosylceramide => Galactosylceramide. Digalactosylceramide + H2O <=> Galactosylceramide + D-Galactose (R04019, EC 3.2.1.22). Catalysed by alpha-galactosidase: LBPC_0975, LBPC_2021.
- Gangliotriaosylceramide-II3 sulfate => Lactosylceramide sulfate. Gangliotriaosylceramide-II3 sulfate + H2O <=> Lactosylceramide sulfate + N-Acetyl-D-galactosamine (R12963, EC 3.2.1.52). Catalysed by hexosaminidase: LBPC_0274.
- Globoside => alpha-D-Galactosyl-(1->4)-beta-D-galactosyl-(1->4)-beta-D-glucosyl-(1<->1)-ceramide. alpha-D-Galactosyl-(1->4)-beta-D-galactosyl-(1->4)-beta-D-glucosyl-(1<->1)-ceramide + N-Acetyl-D-galactosamine <=> Globoside + H2O (R04184, EC 3.2.1.52). Catalysed by hexosaminidase: LBPC_0274.
- alpha-D-Galactosyl-(1->4)-beta-D-galactosyl-(1->4)-beta-D-glucosyl-(1<->1)-ceramide => Lactosylceramide. alpha-D-Galactosyl-(1->4)-beta-D-galactosyl-(1->4)-beta-D-glucosyl-(1<->1)-ceramide + H2O <=> D-Galactose + Lactosylceramide (R03618, EC 3.2.1.22). Catalysed by alpha-galactosidase: LBPC_0975, LBPC_2021.
- N-Acetyl-D-galactosaminyl-(N-acetylneuraminyl)-D-galactosyl-D-glucosylceramide => GM3. N-Acetyl-D-galactosaminyl-(N-acetylneuraminyl)-D-galactosyl-D-glucosylceramide + H2O <=> GM3 + N-Acetyl-D-galactosamine (R04586, EC 3.2.1.52). Catalysed by hexosaminidase: LBPC_0274.
- GA2 => Lactosylceramide. GA2 + H2O <=> Lactosylceramide + N-Acetyl-D-galactosamine (R03492, EC 3.2.1.52). Catalysed by hexosaminidase: LBPC_0274.
